iKS1119 (Aruldoss-Immanuel/Community_model): Purine metabolism
Organism: Bacteroides thetaiotaomicron VPI-5482
4 reactions and 3 genes.
The model file names no subsystems; reactions are grouped by the subsystem or pathway that their identifiers have in BiGG, VMH, KEGG or MetaCyc, so a group may be only a fragment of its pathway.

1. nucleoside-diphosphate kinase (ATP:IDP) (NDPK9), EC 2.7.4.6
   IDP + ATP ⇌ ADP + ITP  (cytosol)
   Genes: BT_3925

2. gnnuc (GNNUC), EC 3.2.2.1, 3.2.2.8
   H2O + Guanosine → D-Ribose + Guanine  (cytosol)
   Genes: BT_2808

3. "2',3'-Cyclic AMP 3'-nucleotidohydrolase" (R03537)
   "2',3'-Cyclic AMP" + H2O → 3'-AMP  (cytosol)
   Genes: BT_1236 Closed in the default model.

4. "2',3'-Cyclic GMP 3'-nucleotidohydrolase" (R05135)
   "2',3'-Cyclic GMP" + H2O → 3'-GMP  (cytosol)
   Genes: BT_1236 Closed in the default model.